Path2Models BMID000000142349: Inositol phosphate metabolism
Organism: Eubacterium siraeum 70/3
1 reaction and 1 gene.
The model assigns no subsystems; reactions are grouped by the KEGG pathway of their KEGG reaction, so a group may be only a fragment of its pathway. Arrows are two-way because the pipeline did not curate directions.

- glycerone phosphate <=> D-glyceraldehyde 3-phosphate in the intracellular. D-glyceraldehyde-3-phosphate aldose-ketose-isomerase (EC 5.3.1.1), encoded by EUS_22210.